One subsystem of Alcanivorax-pacificus (paromita98/RECONSTRUCTION-OF-GENOME-SCALE-METABOLIC-MODEL), a genome-scale metabolic model of Isoalcanivorax pacificus: 13 reactions.

- Phosphate + Adenosine ⇌ Adenine + Ribose 1-phosphate in the cytosol. Adenosine:phosphate alpha-D-ribosyltransferase (EC 2.4.2.1), no gene assigned.
- PRPP + Adenine → PPi + H+ + AMP in the cytosol. AMP:diphosphate phospho-D-ribosyltransferase (EC 2.4.2.8), no gene assigned.
- Phosphate + Deoxyadenosine ⇌ Adenine + deoxyribose-1-phosphate in the cytosol. Deoxyadenosine:orthophosphate ribosyltransferase (EC 2.4.2.1), no gene assigned.
- Phosphate + Deoxyguanosine ⇌ Guanine + deoxyribose-1-phosphate in the cytosol. Deoxyguanosine:orthophosphate ribosyltransferase (EC 2.4.2.1), no gene assigned.
- PRPP + Guanine → PPi + H+ + GMP in the cytosol. GMP:diphosphate 5-phospho-alpha-D-ribosyltransferase (EC 2.4.2.8), no gene assigned.
- Phosphate + Guanosine ⇌ Ribose 1-phosphate + Guanine in the cytosol. guanosine:phosphate alpha-D-ribosyltransferase (EC 2.4.2.1), no gene assigned.
- Phosphate + Inosine ⇌ Ribose 1-phosphate + HYXN in the cytosol. inosine:phosphate alpha-D-ribosyltransferase (EC 2.4.2.1), no gene assigned.
- Phosphate + Deoxyinosine ⇌ HYXN + deoxyribose-1-phosphate in the cytosol. Deoxyinosine:orthophosphate ribosyltransferase (EC 2.4.2.1), no gene assigned.
- Phosphate + Deoxyuridine ⇌ Uracil + deoxyribose-1-phosphate in the cytosol. deoxyuridine:orthophosphate 2-deoxy-D-ribosyltransferase (EC 2.4.2.1), no gene assigned.
- Phosphate + Nebularine ⇌ Ribose 1-phosphate + Purine in the cytosol. purine-nucleoside:phosphate ribosyltransferase (EC 2.4.2.1), no gene assigned.
- Phosphate + N-Ribosylnicotinamide → H+ + Ribose 1-phosphate + Nicotinamide in the cytosol. N-Ribosylnicotinamide:orthophosphate ribosyltransferase (EC 2.4.2.1), no gene assigned.
- Phosphate + Nicotinate D-ribonucleoside → H+ + Ribose 1-phosphate + Niacin in the cytosol. Nicotinate D-ribonucleoside:orthophosphate ribosyltransferase (EC 2.4.2.1), no gene assigned.
- Phosphate + Xanthosine → Ribose 1-phosphate + XAN in the cytosol. Xanthosine:orthophosphate ribosyltransferase (EC 2.4.2.1), no gene assigned.

Subsystem: adenine and adenosine salvage I